39482.0 (lanl/friendlyNets): Riboflavin metabolism
Organism: Faecalicatena contorta
9 reactions and 5 genes.
The model file names no subsystems; reactions are grouped by the subsystem or pathway that their identifiers have in BiGG, VMH, KEGG or MetaCyc, so a group may be only a fragment of its pathway.

- D-Ribulose5-phosphate -> Formate + 3-4-dihydroxy-2-butanone4-phosphate + H+ in the cytosol. D-ribulose 5-phosphate formate-lyase (L-3,4-dihydroxybutan-2-one 4-phosphate-forming) (EC 4.1.99.12), encoded by MWG26_RS20875 [WP_025655716.1].
- 4--1-D-Ribitylamino-5-aminouracil + 3-4-dihydroxy-2-butanone4-phosphate -> 6-7-Dimethyl-8--1-D-ribityllumazine + 2 H2O + Phosphate + H+ in the cytosol. 5-amino-6-(D-ribitylamino)uracil butanedionetransferase (EC 2.5.1.78), encoded by ribH [WP_055152712.1].
- H+ + 2 6-7-Dimethyl-8--1-D-ribityllumazine -> Riboflavin + 4--1-D-Ribitylamino-5-aminouracil in the cytosol. 6,7-Dimethyl-8-(1-D-ribityl)lumazine:6,7-dimethyl-8-(1-D-ribityl)lumazine 2,3-butanediyltransferase (EC 2.5.1.9), encoded by WP_055152668.1.
- Riboflavin + ATP -> FMN + ADP + H+ in the cytosol. ATP:riboflavin 5'-phosphotransferase (EC 2.7.1.26), encoded by WP_050642415.1.
- ATP + FMN -> PPi + FAD in the cytosol. ATP:FMN adenylyltransferase (EC 2.7.7.2), encoded by WP_050642415.1.
- GTP + 3 H2O -> 2,5-Diamino-6-(5'-phosphoribosylamino)-4-pyrimidineone + PPi + Formate + 3 H+ in the cytosol. GTP 7,8-8,9-dihydrolase (diphosphate-forming) (EC 3.5.4.25), encoded by MWG26_RS20875 [WP_025655716.1].
- H2O + H+ + 2,5-Diamino-6-(5'-phosphoribosylamino)-4-pyrimidineone -> 5-Amino-6--5-phosphoribosylaminouracil + NH3 in the cytosol. 2,5-Diamino-6-hydroxy-4-(5-phosphoribosylamino)-pyrimidine 2-aminohydrolase (EC 3.5.4.26), encoded by ribD [WP_055152666.1].
- 5-Amino-6--5-phosphoribitylaminouracil + NADP <-> NADPH + H+ + 5-Amino-6--5-phosphoribosylaminouracil in the cytosol. 5-amino-6-(5-phosphoribitylamino)uracil:NADP+ 1'-oxidoreductase (EC 1.1.1.193), encoded by ribD [WP_055152666.1].
- 2,5-diamino-6-ribitylamino-4(3H)-pyrimidinone 5'-phosphate + H2O + H+ -> NH3 + 5-Amino-6--5-phosphoribitylaminouracil in the cytosol. 2,5-diamino-6-ribitylamino-4(3H)-pyrimidinone 5'-phosphate deaminase (EC 3.5.4.-), encoded by ribD [WP_055152666.1].

Genes: MWG26_RS20875, WP_050642415.1, ribH, WP_055152668.1, ribD